Path2Models BMID000000140456: Fructose and mannose metabolism
Organism: Streptococcus pneumoniae (strain JJA)
22 reactions and 34 genes.
The model assigns no subsystems; reactions are grouped by the KEGG pathway of their KEGG reaction, so a group may be only a fragment of its pathway. Arrows are two-way because the pipeline did not curate directions.

1. D-fructose-1,6-bisphosphate D-glyceraldehyde-3-phosphate-lyase (glycerone-phosphate-forming), EC 4.1.2.13
   D-fructofuranose 1,6-bisphosphate(4-) <=> D-glyceraldehyde 3-phosphate + glycerone phosphate  (intracellular)
   Genes: SPJ_0557 or MetaCyc_GI12_546_MONOMER

2. D-glyceraldehyde-3-phosphate aldose-ketose-isomerase, EC 5.3.1.1
   glycerone phosphate <=> D-glyceraldehyde 3-phosphate  (intracellular)
   Genes: SPJ_1480 or MetaCyc_GI12_1450_MONOMER

3. D-Fructose 1-phosphate D-glyceraldehyde-3-phosphate-lyase, EC 4.1.2.13
   D-glyceraldehyde + glycerone phosphate <=> D-fructofuranose 1-phosphate(2-)  (intracellular)
   Genes: SPJ_0557 or MetaCyc_GI12_546_MONOMER

4. Protein-N(pai)-phosphohistidine:sugar N(pai)-phosphotransferase, EC 2.7.1.69
   2 H(+) + Protein histidine + D-fructofuranose 1-phosphate(2-) <=> beta-D-fructofuranose + Protein N(pi)-phospho-L-histidine  (intracellular)
   Genes: SPJ_0818

5. Protein-N(pai)-phosphohistidine:sugar N(pai)-phosphotransferase, EC 2.7.1.69
   2 H(+) + Protein histidine + D-sorbitol-6-phosphate <=> D-mannitol + Protein N(pi)-phospho-L-histidine  (intracellular)
   Genes: SPJ_0383 or SPJ_0385

6. Protein-N(pai)-phosphohistidine:sugar N(pai)-phosphotransferase, EC 2.7.1.69
   2 H(+) + D-mannopyranose 6-phosphate(2-) + Protein histidine <=> D-mannopyranose + Protein N(pi)-phospho-L-histidine  (intracellular)
   Genes: SPJ_0091 or SPJ_0092 or SPJ_0093 or SPJ_0094 or SPJ_0290 or SPJ_0291 or SPJ_0292 or SPJ_2187 or SPJ_2188 or SPJ_2189 or SPJ_2190

7. ATP:D-mannose 6-phosphotransferase, EC 2.7.1.1, 2.7.1.7
   H(+) + D-mannopyranose 6-phosphate(2-) + ADP <=> D-mannopyranose + ATP  (intracellular)
   Genes: SPJ_0091 or SPJ_0092 or SPJ_0093 or SPJ_0094 or SPJ_0290 or SPJ_0291 or SPJ_0292 or SPJ_2187 or SPJ_2188 or SPJ_2189 or SPJ_2190

8. ATP:D-fructose 6-phosphotransferase, EC 2.7.1.1, 2.7.1.4
   H(+) + ADP + beta-D-fructofuranose 6-phosphate(2-) <=> beta-D-fructofuranose + ATP  (intracellular)
   Genes: SPJ_1616

9. ATP:D-fructose 1-phosphotransferase, EC 2.7.1.3
   H(+) + ADP + D-fructofuranose 1-phosphate(2-) <=> beta-D-fructofuranose + ATP  (intracellular)
   Genes: SPJ_0818

10. ATP:D-fructose-1-phosphate 6-phosphotransferase, EC 2.7.1.56
   H(+) + D-fructofuranose 1,6-bisphosphate(4-) + ADP <=> ATP + D-fructofuranose 1-phosphate(2-)  (intracellular)
   Genes: SPJ_0817 or MetaCyc_GI12_801_MONOMER

11. L-Fuculose-1-phosphate lactaldehyde-lyase, EC 4.1.2.17
   (S)-lactaldehyde + glycerone phosphate <=> L-fuculose 1-phosphate(2-)  (intracellular)
   Genes: SPJ_2192 or MetaCyc_GI12_2157_MONOMER

12. ATP:L-fuculose 1-phosphotransferase, EC 2.7.1.51
   H(+) + L-fuculose 1-phosphate(2-) + ADP <=> L-fuculose + ATP  (intracellular)
   Genes: MetaCyc_GI12_2158_MONOMER

13. L-fucose aldose-ketose-isomerase, EC 5.3.1.25, 5.3.1.3
   L-fuculose <=> L-fucose  (intracellular)
   Genes: SPJ_2184 or MetaCyc_GI12_2149_MONOMER

14. ATP:D-fructose-6-phosphate 1-phosphotransferase, EC 2.7.1.11
   H(+) + D-fructofuranose 1,6-bisphosphate(4-) + ADP <=> ATP + beta-D-fructofuranose 6-phosphate(2-)  (intracellular)
   Genes: SPJ_0837 or MetaCyc_GI12_821_MONOMER

15. D-Mannitol-1-phosphate:NAD+ 5-oxidoreductase, EC 1.1.1.140, 1.1.1.17
   H(+) + NADH(2-) + beta-D-fructofuranose 6-phosphate(2-) <=> NAD(+) + D-sorbitol-6-phosphate  (intracellular)
   Genes: SPJ_0386

16. D-mannose-6-phosphate aldose-ketose-isomerase, EC 5.3.1.8
   beta-D-fructofuranose 6-phosphate(2-) <=> D-mannopyranose 6-phosphate(2-)  (intracellular)
   Genes: SPJ_0675 or MetaCyc_GI12_659_MONOMER

17. D-mannose 6-phosphate 1,6-phosphomutase, EC 5.4.2.8
   alpha-D-mannose 1-phosphate(2-) <=> D-mannopyranose 6-phosphate(2-)  (intracellular)
   Genes: MetaCyc_GI12_1372_MONOMER

18. D-Fructose-1,6-bisphosphate 1-phosphohydrolase, EC 3.1.3.11
   H2O + D-fructofuranose 1,6-bisphosphate(4-) <=> beta-D-fructofuranose 6-phosphate(2-) + phosphate  (intracellular)
   Genes: SPJ_0837

19. diphosphate:D-fructose-6-phosphate 1-phosphotransferase, EC 2.7.1.90
   H(+) + D-fructofuranose 1,6-bisphosphate(4-) + phosphate <=> diphosphate(3-) + beta-D-fructofuranose 6-phosphate(2-)  (intracellular)
   Genes: SPJ_0837

20. GTP:alpha-D-mannose-1-phosphate guanylyltransferase, EC 2.7.7.13
   H(+) + GTP + alpha-D-mannose 1-phosphate(2-) <=> diphosphate(3-) + GDP-alpha-D-mannose  (intracellular)
   Genes: MetaCyc_GI12_1039_MONOMER

21. ATP:L-rhamnulose 1-phosphotransferase, EC 2.7.1.5
   H(+) + L-rhamnulose 1-phosphate(2-) + ADP <=> L-rhamnulose + ATP  (intracellular)
   Genes: SPJ_2193 or MetaCyc_GI12_2158_MONOMER

22. R02438
   L-rhamnofuranose <=> L-rhamnopyranose  (intracellular)